Pathway: Mycolic acid biosynthesis - Paenibacillus polymyxa SC2
KEGG pathway ppm00074
Organism: Paenibacillus polymyxa SC2 (Prokaryotes > Bacteria > Bacilli > Paenibacillus)
The steps and any description are KEGG's general ones. This genome's genes are matched to them by orthology.
Class: Metabolism > Lipid metabolism

Mycolic acids are alpha-alkyl, beta-hydroxy long-chain fatty acids, which are essential components of the cell walls of mycobacteria and related bacteria such as Nocardia and Rhodococcus. The structures of mycolic acids are composed of a meromycolic chain and an alpha-branch. Functional groups and carbon chain lengths vary depending on the genus, species and strain levels of bacteria. Corynebacteria also synthesize mycolic acids, called corynomycolic acids, which are shorter and less modified than mycobacterial mycolic acids. In mycobacteria, the biosynthetic pathway starts with de novo synthesis and elongation of fatty acids by FAS I and FAS II, respectively. FAS II products undergo further elongation, desaturation and modification to produce meromycolic acids, while carboxylation of very-long-chain acyl-CoA further elongated by FAS I yields carboxyacyl-CoA (alpha-branch). Mycolic beta-ketoester formed by condensation of the activated meromycolic chain and the carboxylated acyl chain, upon reduction, leads to the mature mycolate, TMM (trehalose monomycolate). Mycolyltransferase (Ag85) then catalyzes the transfer of a mycolate from TMM to the cell wall arabinogalactan and to other TMMs to form mAGP and TDM (trehalose dimycolate), respectively.

Reactions:
- Malonyl-CoA + Acyl-carrier protein => Malonyl-[acyl-carrier protein]. Malonyl-CoA + Acyl-carrier protein <=> CoA + Malonyl-[acyl-carrier protein] (R01626, EC 2.3.1.39). Catalysed by [acyl-carrier-protein] S-malonyltransferase: fabD1 (PPSC2_04855), fabD3 (PPSC2_09670), fabD5 (PPSC2_12450).
- Apo-[acyl-carrier protein] => Acyl-carrier protein. CoA + Apo-[acyl-carrier protein] <=> Adenosine 3',5'-bisphosphate + Acyl-carrier protein (R01625, EC 2.7.8.7). Catalysed by holo-[acyl-carrier protein] synthase: acpS (PPSC2_03865).

Other genes on the map:
- acpA (PPSC2_09680): acyl carrier protein [K02078]
